AGORA2 Paenibacillus sp ICGEB2008: Exchange/demand reaction
Organism: Paenibacillus sp ICGEB2008
138 reactions and 127 genes.
Reactions are grouped by the subsystem they have in other AGORA2 strains.

- ATP + Water => ADP + proton + hydrogenphosphate in the cytoplasm. Demand for ATP, Cytosolic, no gene assigned.
- => DNA replication in the cytoplasm. DNA replication, encoded by Paenibacillus_sp_ICGEB2008__.RAST.CDS.3135 and Paenibacillus_sp_ICGEB2008__.RAST.CDS.3293 and Paenibacillus_sp_ICGEB2008__.RAST.CDS.4497 and (Paenibacillus_sp_ICGEB2008__.RAST.CDS.4237 or Paenibacillus_sp_ICGEB2008__.RAST.CDS.3134) and (Paenibacillus_sp_ICGEB2008__.RAST.CDS.2776 or Paenibacillus_sp_ICGEB2008__.RAST.CDS.1157) and Paenibacillus_sp_ICGEB2008__.RAST.CDS.754 and Paenibacillus_sp_ICGEB2008__.RAST.CDS.4010 and Paenibacillus_sp_ICGEB2008__.RAST.CDS.3294 and (Paenibacillus_sp_ICGEB2008__.RAST.CDS.3143 or Paenibacillus_sp_ICGEB2008__.RAST.CDS.3144) and unknown gene and Paenibacillus_sp_ICGEB2008__.RAST.CDS.3442 and (Paenibacillus_sp_ICGEB2008__.RAST.CDS.2420 or Paenibacillus_sp_ICGEB2008__.RAST.CDS.3329) and unknown gene and (Paenibacillus_sp_ICGEB2008__.RAST.CDS.3441 or Paenibacillus_sp_ICGEB2008__.RAST.CDS.728) and (Paenibacillus_sp_ICGEB2008__.RAST.CDS.4039 or Paenibacillus_sp_ICGEB2008__.RAST.CDS.4038) and (Paenibacillus_sp_ICGEB2008__.RAST.CDS.3498 or Paenibacillus_sp_ICGEB2008__.RAST.CDS.732) and (Paenibacillus_sp_ICGEB2008__.RAST.CDS.4093 or Paenibacillus_sp_ICGEB2008__.RAST.CDS.4590 or Paenibacillus_sp_ICGEB2008__.RAST.CDS.595 or Paenibacillus_sp_ICGEB2008__.RAST.CDS.1281) and (Paenibacillus_sp_ICGEB2008__.RAST.CDS.2871 or Paenibacillus_sp_ICGEB2008__.RAST.CDS.3497) and Paenibacillus_sp_ICGEB2008__.RAST.CDS.726 and Paenibacillus_sp_ICGEB2008__.RAST.CDS.2447 and unknown gene and Paenibacillus_sp_ICGEB2008__.RAST.CDS.733 and Paenibacillus_sp_ICGEB2008__.RAST.CDS.4551.
- => Protein biosynthesis in the cytoplasm. Protein biosynthesis, encoded by Paenibacillus_sp_ICGEB2008__.RAST.CDS.4082 and Paenibacillus_sp_ICGEB2008__.RAST.CDS.4019 and Paenibacillus_sp_ICGEB2008__.RAST.CDS.3956 and Paenibacillus_sp_ICGEB2008__.RAST.CDS.1754 and Paenibacillus_sp_ICGEB2008__.RAST.CDS.648 and Paenibacillus_sp_ICGEB2008__.RAST.CDS.3155 and Paenibacillus_sp_ICGEB2008__.RAST.CDS.3944 and Paenibacillus_sp_ICGEB2008__.RAST.CDS.3926 and (Paenibacillus_sp_ICGEB2008__.RAST.CDS.3942 or Paenibacillus_sp_ICGEB2008__.RAST.CDS.4835) and Paenibacillus_sp_ICGEB2008__.RAST.CDS.4878 and (Paenibacillus_sp_ICGEB2008__.RAST.CDS.3147 or Paenibacillus_sp_ICGEB2008__.RAST.CDS.3146) and Paenibacillus_sp_ICGEB2008__.RAST.CDS.3969 and Paenibacillus_sp_ICGEB2008__.RAST.CDS.3947 and (Paenibacillus_sp_ICGEB2008__.RAST.CDS.955 or Paenibacillus_sp_ICGEB2008__.RAST.CDS.2724) and Paenibacillus_sp_ICGEB2008__.RAST.CDS.3940 and unknown gene and Paenibacillus_sp_ICGEB2008__.RAST.CDS.3945 and Paenibacillus_sp_ICGEB2008__.RAST.CDS.4499 and Paenibacillus_sp_ICGEB2008__.RAST.CDS.3777 and Paenibacillus_sp_ICGEB2008__.RAST.CDS.4104 and Paenibacillus_sp_ICGEB2008__.RAST.CDS.1755 and Paenibacillus_sp_ICGEB2008__.RAST.CDS.3953 and Paenibacillus_sp_ICGEB2008__.RAST.CDS.4432 and Paenibacillus_sp_ICGEB2008__.RAST.CDS.3955 and Paenibacillus_sp_ICGEB2008__.RAST.CDS.3939 and Paenibacillus_sp_ICGEB2008__.RAST.CDS.3948 and Paenibacillus_sp_ICGEB2008__.RAST.CDS.1876 and Paenibacillus_sp_ICGEB2008__.RAST.CDS.3961 and Paenibacillus_sp_ICGEB2008__.RAST.CDS.646 and Paenibacillus_sp_ICGEB2008__.RAST.CDS.3937 and Paenibacillus_sp_ICGEB2008__.RAST.CDS.3098 and Paenibacillus_sp_ICGEB2008__.RAST.CDS.736 and Paenibacillus_sp_ICGEB2008__.RAST.CDS.4550 and Paenibacillus_sp_ICGEB2008__.RAST.CDS.3930 and Paenibacillus_sp_ICGEB2008__.RAST.CDS.4255 and Paenibacillus_sp_ICGEB2008__.RAST.CDS.3952 and (Paenibacillus_sp_ICGEB2008__.RAST.CDS.1878 or Paenibacillus_sp_ICGEB2008__.RAST.CDS.1877 or Paenibacillus_sp_ICGEB2008__.RAST.CDS.3842) and Paenibacillus_sp_ICGEB2008__.RAST.CDS.4000 and Paenibacillus_sp_ICGEB2008__.RAST.CDS.3938 and Paenibacillus_sp_ICGEB2008__.RAST.CDS.3966 and (Paenibacillus_sp_ICGEB2008__.RAST.CDS.2758 or Paenibacillus_sp_ICGEB2008__.RAST.CDS.4148) and Paenibacillus_sp_ICGEB2008__.RAST.CDS.3929 and Paenibacillus_sp_ICGEB2008__.RAST.CDS.4516 and Paenibacillus_sp_ICGEB2008__.RAST.CDS.2817 and Paenibacillus_sp_ICGEB2008__.RAST.CDS.3210 and Paenibacillus_sp_ICGEB2008__.RAST.CDS.2393 and Paenibacillus_sp_ICGEB2008__.RAST.CDS.4500 and (Paenibacillus_sp_ICGEB2008__.RAST.CDS.4879 or Paenibacillus_sp_ICGEB2008__.RAST.CDS.2775) and Paenibacillus_sp_ICGEB2008__.RAST.CDS.3943 and Paenibacillus_sp_ICGEB2008__.RAST.CDS.3387 and Paenibacillus_sp_ICGEB2008__.RAST.CDS.3928 and Paenibacillus_sp_ICGEB2008__.RAST.CDS.3967 and Paenibacillus_sp_ICGEB2008__.RAST.CDS.767 and Paenibacillus_sp_ICGEB2008__.RAST.CDS.1735 and Paenibacillus_sp_ICGEB2008__.RAST.CDS.3100 and Paenibacillus_sp_ICGEB2008__.RAST.CDS.3923 and Paenibacillus_sp_ICGEB2008__.RAST.CDS.3950 and Paenibacillus_sp_ICGEB2008__.RAST.CDS.3949 and Paenibacillus_sp_ICGEB2008__.RAST.CDS.3960 and Paenibacillus_sp_ICGEB2008__.RAST.CDS.753 and Paenibacillus_sp_ICGEB2008__.RAST.CDS.2411 and Paenibacillus_sp_ICGEB2008__.RAST.CDS.755 and Paenibacillus_sp_ICGEB2008__.RAST.CDS.3977 and Paenibacillus_sp_ICGEB2008__.RAST.CDS.4015 and Paenibacillus_sp_ICGEB2008__.RAST.CDS.3083 and Paenibacillus_sp_ICGEB2008__.RAST.CDS.3946 and Paenibacillus_sp_ICGEB2008__.RAST.CDS.3936 and Paenibacillus_sp_ICGEB2008__.RAST.CDS.3954 and Paenibacillus_sp_ICGEB2008__.RAST.CDS.3922 and Paenibacillus_sp_ICGEB2008__.RAST.CDS.3941 and Paenibacillus_sp_ICGEB2008__.RAST.CDS.647 and Paenibacillus_sp_ICGEB2008__.RAST.CDS.3774 and Paenibacillus_sp_ICGEB2008__.RAST.CDS.4558 and Paenibacillus_sp_ICGEB2008__.RAST.CDS.1898 and Paenibacillus_sp_ICGEB2008__.RAST.CDS.1734 and Paenibacillus_sp_ICGEB2008__.RAST.CDS.3951 and Paenibacillus_sp_ICGEB2008__.RAST.CDS.3979.
- => RNA transcription in the cytoplasm. RNA transcription, encoded by Paenibacillus_sp_ICGEB2008__.RAST.CDS.4496 and unknown gene and Paenibacillus_sp_ICGEB2008__.RAST.CDS.3964 and Paenibacillus_sp_ICGEB2008__.RAST.CDS.4096 and Paenibacillus_sp_ICGEB2008__.RAST.CDS.738 and Paenibacillus_sp_ICGEB2008__.RAST.CDS.3927 and Paenibacillus_sp_ICGEB2008__.RAST.CDS.3371 and (Paenibacillus_sp_ICGEB2008__.RAST.CDS.774 or Paenibacillus_sp_ICGEB2008__.RAST.CDS.773) and (Paenibacillus_sp_ICGEB2008__.RAST.CDS.772 or Paenibacillus_sp_ICGEB2008__.RAST.CDS.1828) and Paenibacillus_sp_ICGEB2008__.RAST.CDS.4009 and Paenibacillus_sp_ICGEB2008__.RAST.CDS.4018 and unknown gene and Paenibacillus_sp_ICGEB2008__.RAST.CDS.3963.
Boundary reactions, cytoplasm, leaves the system: 4-Hydroxy-benzyl alcohol; 5-deoxyribose; 5-Methylthio-D-ribose; Hydroquinone; teichuronic acid (GlcA + GalNac, 45 repeating unit).
Boundary reactions, cytoplasm, both ways: 4,5-dihydroxy-2,3-pentanedione; Produced biomass; Peptidoglycan polymer (n-1 subunits).
Boundary reactions, extracellular, both ways: meso-2,6-Diaminoheptanedioate; 2-Dehydro-3-deoxy-D-gluconate; Acetaldehyde; N-acetyl-D-glucosamine; Adenosylcobalamin; D-alanine; L-alanine; L-alanyl-L-aspartate; L-alanyl-L-glutamine; L-alanyl-L-glutamate; L-alanylglycine; L-alanyl-L-histidine; L-alanyl-L-leucine; L-alanyl-L-threonine; L-arabinose; Arabinotriose; Arbutin; L-arginine; Arsenobetaine; arsenite; arsenate; L-aspartate; benzoate; Benzamide; calcium(2+); Cob(I)alamin; Cob(II)alamin; Cadmium; cellobiose; L-cysteinylglycine; Citrate; Chloride; Carbon dioxide; Co2+; crotonobetaine; Cu2+; Dextrin; 2-deoxy-D-ribose; Ethanol; Fe2+; Fe3+; Ferrichrome; Formate; D-Fructose; D-Galactose; galactitol; D-Glucosamine; gamma-butyrobetaine; glycolaldehyde; D-glucose; D-gluconate; L-glutamine; L-glutamate; Glycine; Glycyl-L-asparagine; Glycyl-L-aspartate; glycine betaine; Glycerol; Glycerol 3-phosphate; Gly-Cys; Glycyl-L-glutamine; Glycyl-L-glutamate; Glycylleucine; Glycyl-L-methionine; Glycylphenylalanine; Glycylproline; Glycyl-L-tyrosine; proton; Water; Hg2+; Hypoxanthine; L-isoleucine; potassium; D-lactate; Lactose; L-leucine; L-lysine; Maltose; Maltohexaose; maltotriose; D-Mannose; mannotriose (beta-1,4); Melibiose; D-Methionine; L-methionine; L-methionyl-L-alanine; L-methionine-R-sulfoxide; L-Methionine Sulfoxide; magnesium; Mn2+; D-Mannitol; Menaquinone 7; Sodium; Ammonium; Nitrite; Nitrate; O2; octadecanoate (n-C18:0); Ornithine; oxalate(2-); Lead; Protoheme; hydrogenphosphate; Diphosphate; L-proline; Putrescine; D-ribose; Salicin; D-glucitol; D-serine; L-serine; Siroheme; sulfate; Spermidine; Stachyose; Succinate; Sucrose; Thiamin; Trehalose; thiosulfate(2-); uracil; L-valine; Xanthine; xanthosine; aldehydo-D-xylose; Zinc.

Genes: Paenibacillus_sp_ICGEB2008__.RAST.CDS.3135, Paenibacillus_sp_ICGEB2008__.RAST.CDS.3293, Paenibacillus_sp_ICGEB2008__.RAST.CDS.4497, Paenibacillus_sp_ICGEB2008__.RAST.CDS.4237, Paenibacillus_sp_ICGEB2008__.RAST.CDS.3134, Paenibacillus_sp_ICGEB2008__.RAST.CDS.2776, Paenibacillus_sp_ICGEB2008__.RAST.CDS.1157, Paenibacillus_sp_ICGEB2008__.RAST.CDS.754, Paenibacillus_sp_ICGEB2008__.RAST.CDS.4010, Paenibacillus_sp_ICGEB2008__.RAST.CDS.3294, Paenibacillus_sp_ICGEB2008__.RAST.CDS.3143, Paenibacillus_sp_ICGEB2008__.RAST.CDS.3144, Paenibacillus_sp_ICGEB2008__.RAST.CDS.3442, Paenibacillus_sp_ICGEB2008__.RAST.CDS.2420, Paenibacillus_sp_ICGEB2008__.RAST.CDS.3329, Paenibacillus_sp_ICGEB2008__.RAST.CDS.3441, Paenibacillus_sp_ICGEB2008__.RAST.CDS.728, Paenibacillus_sp_ICGEB2008__.RAST.CDS.4039, Paenibacillus_sp_ICGEB2008__.RAST.CDS.4038, Paenibacillus_sp_ICGEB2008__.RAST.CDS.3498, Paenibacillus_sp_ICGEB2008__.RAST.CDS.732, Paenibacillus_sp_ICGEB2008__.RAST.CDS.4093, Paenibacillus_sp_ICGEB2008__.RAST.CDS.4590, Paenibacillus_sp_ICGEB2008__.RAST.CDS.595, Paenibacillus_sp_ICGEB2008__.RAST.CDS.1281, Paenibacillus_sp_ICGEB2008__.RAST.CDS.2871, Paenibacillus_sp_ICGEB2008__.RAST.CDS.3497, Paenibacillus_sp_ICGEB2008__.RAST.CDS.726, Paenibacillus_sp_ICGEB2008__.RAST.CDS.2447, Paenibacillus_sp_ICGEB2008__.RAST.CDS.733, Paenibacillus_sp_ICGEB2008__.RAST.CDS.4551, Paenibacillus_sp_ICGEB2008__.RAST.CDS.4082, Paenibacillus_sp_ICGEB2008__.RAST.CDS.4019, Paenibacillus_sp_ICGEB2008__.RAST.CDS.3956, Paenibacillus_sp_ICGEB2008__.RAST.CDS.1754, Paenibacillus_sp_ICGEB2008__.RAST.CDS.648, Paenibacillus_sp_ICGEB2008__.RAST.CDS.3155, Paenibacillus_sp_ICGEB2008__.RAST.CDS.3944, Paenibacillus_sp_ICGEB2008__.RAST.CDS.3926, Paenibacillus_sp_ICGEB2008__.RAST.CDS.3942, Paenibacillus_sp_ICGEB2008__.RAST.CDS.4835, Paenibacillus_sp_ICGEB2008__.RAST.CDS.4878, Paenibacillus_sp_ICGEB2008__.RAST.CDS.3147, Paenibacillus_sp_ICGEB2008__.RAST.CDS.3146, Paenibacillus_sp_ICGEB2008__.RAST.CDS.3969, Paenibacillus_sp_ICGEB2008__.RAST.CDS.3947, Paenibacillus_sp_ICGEB2008__.RAST.CDS.955, Paenibacillus_sp_ICGEB2008__.RAST.CDS.2724, Paenibacillus_sp_ICGEB2008__.RAST.CDS.3940, Paenibacillus_sp_ICGEB2008__.RAST.CDS.3945, Paenibacillus_sp_ICGEB2008__.RAST.CDS.4499, Paenibacillus_sp_ICGEB2008__.RAST.CDS.3777, Paenibacillus_sp_ICGEB2008__.RAST.CDS.4104, Paenibacillus_sp_ICGEB2008__.RAST.CDS.1755, Paenibacillus_sp_ICGEB2008__.RAST.CDS.3953, Paenibacillus_sp_ICGEB2008__.RAST.CDS.4432, Paenibacillus_sp_ICGEB2008__.RAST.CDS.3955, Paenibacillus_sp_ICGEB2008__.RAST.CDS.3939, Paenibacillus_sp_ICGEB2008__.RAST.CDS.3948, Paenibacillus_sp_ICGEB2008__.RAST.CDS.1876, Paenibacillus_sp_ICGEB2008__.RAST.CDS.3961, Paenibacillus_sp_ICGEB2008__.RAST.CDS.646, Paenibacillus_sp_ICGEB2008__.RAST.CDS.3937, Paenibacillus_sp_ICGEB2008__.RAST.CDS.3098, Paenibacillus_sp_ICGEB2008__.RAST.CDS.736, Paenibacillus_sp_ICGEB2008__.RAST.CDS.4550, Paenibacillus_sp_ICGEB2008__.RAST.CDS.3930, Paenibacillus_sp_ICGEB2008__.RAST.CDS.4255, Paenibacillus_sp_ICGEB2008__.RAST.CDS.3952, Paenibacillus_sp_ICGEB2008__.RAST.CDS.1878, Paenibacillus_sp_ICGEB2008__.RAST.CDS.1877, Paenibacillus_sp_ICGEB2008__.RAST.CDS.3842, Paenibacillus_sp_ICGEB2008__.RAST.CDS.4000, Paenibacillus_sp_ICGEB2008__.RAST.CDS.3938, Paenibacillus_sp_ICGEB2008__.RAST.CDS.3966, Paenibacillus_sp_ICGEB2008__.RAST.CDS.2758, Paenibacillus_sp_ICGEB2008__.RAST.CDS.4148, Paenibacillus_sp_ICGEB2008__.RAST.CDS.3929, Paenibacillus_sp_ICGEB2008__.RAST.CDS.4516, Paenibacillus_sp_ICGEB2008__.RAST.CDS.2817, Paenibacillus_sp_ICGEB2008__.RAST.CDS.3210, Paenibacillus_sp_ICGEB2008__.RAST.CDS.2393, Paenibacillus_sp_ICGEB2008__.RAST.CDS.4500, Paenibacillus_sp_ICGEB2008__.RAST.CDS.4879, Paenibacillus_sp_ICGEB2008__.RAST.CDS.2775, Paenibacillus_sp_ICGEB2008__.RAST.CDS.3943, Paenibacillus_sp_ICGEB2008__.RAST.CDS.3387, Paenibacillus_sp_ICGEB2008__.RAST.CDS.3928, Paenibacillus_sp_ICGEB2008__.RAST.CDS.3967, Paenibacillus_sp_ICGEB2008__.RAST.CDS.767, Paenibacillus_sp_ICGEB2008__.RAST.CDS.1735, Paenibacillus_sp_ICGEB2008__.RAST.CDS.3100, Paenibacillus_sp_ICGEB2008__.RAST.CDS.3923, Paenibacillus_sp_ICGEB2008__.RAST.CDS.3950, Paenibacillus_sp_ICGEB2008__.RAST.CDS.3949, Paenibacillus_sp_ICGEB2008__.RAST.CDS.3960, Paenibacillus_sp_ICGEB2008__.RAST.CDS.753, Paenibacillus_sp_ICGEB2008__.RAST.CDS.2411, Paenibacillus_sp_ICGEB2008__.RAST.CDS.755, Paenibacillus_sp_ICGEB2008__.RAST.CDS.3977, Paenibacillus_sp_ICGEB2008__.RAST.CDS.4015, Paenibacillus_sp_ICGEB2008__.RAST.CDS.3083, Paenibacillus_sp_ICGEB2008__.RAST.CDS.3946, Paenibacillus_sp_ICGEB2008__.RAST.CDS.3936, Paenibacillus_sp_ICGEB2008__.RAST.CDS.3954, Paenibacillus_sp_ICGEB2008__.RAST.CDS.3922, Paenibacillus_sp_ICGEB2008__.RAST.CDS.3941, Paenibacillus_sp_ICGEB2008__.RAST.CDS.647, Paenibacillus_sp_ICGEB2008__.RAST.CDS.3774, Paenibacillus_sp_ICGEB2008__.RAST.CDS.4558, Paenibacillus_sp_ICGEB2008__.RAST.CDS.1898, Paenibacillus_sp_ICGEB2008__.RAST.CDS.1734, Paenibacillus_sp_ICGEB2008__.RAST.CDS.3951, Paenibacillus_sp_ICGEB2008__.RAST.CDS.3979, Paenibacillus_sp_ICGEB2008__.RAST.CDS.4496, Paenibacillus_sp_ICGEB2008__.RAST.CDS.3964, Paenibacillus_sp_ICGEB2008__.RAST.CDS.4096, Paenibacillus_sp_ICGEB2008__.RAST.CDS.738, Paenibacillus_sp_ICGEB2008__.RAST.CDS.3927, Paenibacillus_sp_ICGEB2008__.RAST.CDS.3371, Paenibacillus_sp_ICGEB2008__.RAST.CDS.774, Paenibacillus_sp_ICGEB2008__.RAST.CDS.773, Paenibacillus_sp_ICGEB2008__.RAST.CDS.772, Paenibacillus_sp_ICGEB2008__.RAST.CDS.1828, Paenibacillus_sp_ICGEB2008__.RAST.CDS.4009, Paenibacillus_sp_ICGEB2008__.RAST.CDS.4018, Paenibacillus_sp_ICGEB2008__.RAST.CDS.3963